165179.0 (lanl/friendlyNets): Glycine, serine and threonine metabolism
Organism: Segatella copri
17 reactions and 16 genes.
The model file names no subsystems; reactions are grouped by the subsystem or pathway that their identifiers have in BiGG, VMH, KEGG or MetaCyc, so a group may be only a fragment of its pathway.

1. ATP:L-aspartate 4-phosphotransferase, EC 2.7.2.4
   ATP + L-Aspartate ⇌ 4-Phospho-L-aspartate + ADP  (cytosol)
   Genes: QNT65990.1 or QNT66186.1

2. L-Aspartate-4-semialdehyde:NADP+ oxidoreductase (phosphorylating), EC 1.2.1.11
   NADPH + H+ + 4-Phospho-L-aspartate → NADP + Phosphate + L-Aspartate4-semialdehyde  (cytosol)
   Genes: QNT66603.1

3. L-Homoserine:NAD+ oxidoreductase, EC 1.1.1.3
   L-Homoserine + NAD ⇌ NADH + H+ + L-Aspartate4-semialdehyde  (cytosol)
   Genes: QNT66186.1

4. L-Homoserine:NADP+ oxidoreductase, EC 1.1.1.3
   NADP + L-Homoserine ⇌ NADPH + H+ + L-Aspartate4-semialdehyde  (cytosol)
   Genes: QNT66186.1

5. ATP:(R)-glycerate 3-phosphotransferase, EC 2.7.1.31
   Glycerate + ATP → 3-Phosphoglycerate + ADP + H+  (cytosol)
   Genes: QNT66575.1

6. 3-Phospho-D-glycerate:NAD+ 2-oxidoreductase, EC 1.1.1.95
   NAD + 3-Phosphoglycerate ⇌ 3-Phosphonooxypyruvate + NADH + H+  (cytosol)
   Genes: QNT66189.1 or QNT66024.1

7. 3-Phosphoserine:2-oxoglutarate aminotransferase, EC 2.6.1.52
   2-Oxoglutarate + phosphoserine ⇌ L-Glutamate + 3-Phosphonooxypyruvate  (cytosol)
   Genes: QNT66025.1

8. O-phospho-L-serine phosphohydrolase, EC 3.1.3.3
   phosphoserine + H2O → Phosphate + L-Serine  (cytosol)
   Genes: QNT66982.1

9. L-serine ammonia-lyase, EC 4.2.1.13, 4.3.1.17, 4.3.1.19
   L-Serine → Pyruvate + NH3  (cytosol)
   Genes: (QNT65869.1 and QNT65869.1) or QNT67050.1

10. 5,10-Methylenetetrahydrofolate:glycine hydroxymethyltransferase, EC 2.1.2.1
   H2O + Glycine + 5-10-Methylenetetrahydrofolate ⇌ Tetrahydrofolate + L-Serine  (cytosol)
   Genes: QNT65461.1

11. L-serine hydro-lyase [adding 1-C-(indol-3-yl)glycerol 3-phosphate; L-tryptophan and glyceraldehyde-3-phosphate-forming], EC 4.2.1.20
   L-Serine + Indoleglycerol phosphate → H2O + L-Tryptophan + Glyceraldehyde3-phosphate  (cytosol)
   Genes: QNT65248.1 and QNT65247.1

12. O-phospho-L-homoserine phosphate-lyase (adding water;L-threonine-forming), EC 4.2.3.1, 4.2.99.2
   O-Phospho-L-homoserine + H2O → Phosphate + L-Threonine  (cytosol)
   Genes: QNT66188.1

13. L-threonine ammonia-lyase (2-oxobutanoate-forming), EC 4.3.1.19
   L-Threonine → 2-Oxobutyrate + NH3  (cytosol)
   Genes: QNT67050.1

14. L-threonine acetaldehyde-lyase (glycine-forming), EC 4.1.2.5
   L-Threonine ⇌ Glycine + Acetaldehyde  (cytosol)
   Genes: QNT68016.1

15. L-Allothreonine acetaldehyde-lyase, EC 4.1.2.48, 4.1.2.49, 4.1.2.5
   L-Allothreonine ⇌ Glycine + Acetaldehyde  (cytosol)
   Genes: QNT68016.1

16. Succinyl-CoA:glycine C-succinyl-transferase(decarboxylating), EC 2.3.1.37
   Glycine + H+ + Succinyl-CoA → CoA + CO2 + 5-Aminolevulinate  (cytosol)

17. choline dehydrogenase, EC 1.1.1.1
   NAD + Choline ⇌ Betaine aldehyde + NADH + H+  (cytosol)
   Genes: QNT66272.1